Phosphatidylcholine Biosynthesis PC(22:5(7Z,10Z,13Z,16Z,19Z)/20:3(8Z,11Z,14Z)) (PW132942)

Organism: Mus musculus
Category: Metabolic
Propagated by homology from PW015827

Description
Phosphatidylcholines (PC) are a class of phospholipids that incorporate a phosphocholine headgroup into a diacylglycerol backbone. They are the most abundant phospholipid in eukaryotic cell membranes and has both structural and signalling roles. In eukaryotes, there exist two phosphatidylcholine biosynthesis pathways: the Kennedy pathway and the methylation pathway. The Kennedy pathway begins with the direct phosphorylation of free choline into phosphocholine followed by conversion into CDP-choline and subsequently phosphatidylcholine. It is the major synthesis route in animals. The methylation pathway involves the 3 successive methylations of phosphatidylethanolamine to form phosphatidylcholine. The first reaction of the Kennedy pathway involves the cytosol-localized enzyme choline/ethanolamine kinase catalyzing the conversion of choline into phosphocholine. Second, choline-phosphate cytidylyltransferase, localized to the endoplasmic reticulum membrane, catalyzes the conversion of phosphocholine to CDP-choline. Last, choline/ethanolaminephosphotransferase catalyzes phosphatidylcholine biosynthesis from CDP-choline. It requires either magnesium or manganese ions as cofactors. A parallel Kennedy pathway forms phosphatidylethanolamine from ethanolamine - the only difference being a different enzyme, ethanolamine-phosphate cytidylyltransferase, catalyzing the second step. Phosphatidylethanolamine is also synthesized from phosphatidylserine in the mitochondrial membrane by phosphatidylserine decarboxylase. Phosphatidylethanolamine funnels into the methylation pathway in which phosphatidylethanolamine N-methyltransferase (PEMT) then catalyzes three sequential N-methylation steps to convert phosphatidylethanolamine to phosphatidylcholine. PEMT uses S-adenosyl-L-methionine as a methyl donor.

Proteins
Ethanolamine-phosphate cytidylyltransferase (Pcyt2, Q922E4); Phosphatidylethanolamine N-methyltransferase (Pemt, Q61907); Phosphatidylethanolamine N-methyltransferase (Pemt, Q8R0I1); Choline-phosphate cytidylyltransferase; Choline/ethanolamine kinase; Choline/EthanolaminePhosphoTransferase

Genes in the diagram
Chka, Cept1

Metabolites
Adenosine diphosphate; Adenosine triphosphate; Carbon dioxide; CDP-Choline; CDP-ethanolamine; Choline; Cytidine monophosphate; Cytidine triphosphate; DG(22:5(7Z,10Z,13Z,16Z,19Z)/20:3(8Z,11Z,14Z)/0:0); Ethanolamine; Hydrogen Ion; O-Phosphoethanolamine; PC(22:5(7Z,10Z,13Z,16Z,19Z)/20:3(8Z,11Z,14Z)); PE(22:5(7Z,10Z,13Z,16Z,19Z)/20:3(8Z,11Z,14Z)); PE-NMe(22:5(7Z,10Z,13Z,16Z,19Z)/20:3(8Z,11Z,14Z)); PE-NMe2(22:5(7Z,10Z,13Z,16Z,19Z)/20:3(8Z,11Z,14Z)); Phosphorylcholine; PS(22:5(7Z,10Z,13Z,16Z,19Z)/20:3(8Z,11Z,14Z)); Pyrophosphate; S-Adenosylhomocysteine; S-Adenosylmethionine

Reactions among these elements
1. Ethanolamine + Adenosine triphosphate => O-Phosphoethanolamine + Adenosine diphosphate + Hydrogen Ion; catalysed by Choline/ethanolamine kinase (Chka)
2. Cytidine triphosphate + O-Phosphoethanolamine => Pyrophosphate + CDP-ethanolamine; catalysed by Ethanolamine-phosphate cytidylyltransferase (Pcyt2)
3. CDP-ethanolamine + DG(22:5(7Z,10Z,13Z,16Z,19Z)/20:3(8Z,11Z,14Z)/0:0) => Cytidine monophosphate + PE(22:5(7Z,10Z,13Z,16Z,19Z)/20:3(8Z,11Z,14Z)); catalysed by Choline/ethanolaminephosphotransferase
4. S-Adenosylmethionine + PE(22:5(7Z,10Z,13Z,16Z,19Z)/20:3(8Z,11Z,14Z)) => S-Adenosylhomocysteine + PE-NMe(22:5(7Z,10Z,13Z,16Z,19Z)/20:3(8Z,11Z,14Z)); catalysed by Phosphatidylethanolamine N-methyltransferase
5. PE-NMe(22:5(7Z,10Z,13Z,16Z,19Z)/20:3(8Z,11Z,14Z)) + S-Adenosylmethionine => PE-NMe2(22:5(7Z,10Z,13Z,16Z,19Z)/20:3(8Z,11Z,14Z)) + S-Adenosylhomocysteine; catalysed by Phosphatidylethanolamine N-methyltransferase
6. S-Adenosylmethionine + PE-NMe2(22:5(7Z,10Z,13Z,16Z,19Z)/20:3(8Z,11Z,14Z)) => S-Adenosylhomocysteine + PC(22:5(7Z,10Z,13Z,16Z,19Z)/20:3(8Z,11Z,14Z)); catalysed by Phosphatidylethanolamine N-methyltransferase
7. Choline + Adenosine triphosphate => Phosphorylcholine + Adenosine diphosphate; catalysed by Choline/ethanolamine kinase (Chka)
8. Phosphorylcholine + Cytidine triphosphate + Hydrogen Ion => CDP-Choline + Pyrophosphate; catalysed by Choline-phosphate cytidylyltransferase (Pcyt1a)
9. CDP-Choline + DG(22:5(7Z,10Z,13Z,16Z,19Z)/20:3(8Z,11Z,14Z)/0:0) => Cytidine monophosphate + Hydrogen Ion + PC(22:5(7Z,10Z,13Z,16Z,19Z)/20:3(8Z,11Z,14Z)); catalysed by Choline/ethanolaminephosphotransferase
10. PS(22:5(7Z,10Z,13Z,16Z,19Z)/20:3(8Z,11Z,14Z)) => PE(22:5(7Z,10Z,13Z,16Z,19Z)/20:3(8Z,11Z,14Z)) + Carbon dioxide; catalysed by Phosphatidylserine decarboxylase